Alanine, aspartate and glutamate metabolism in Lactobacillus johnsonii
Subsystem of 33959.508 (emmamglass/ProbioticsAndWomensHealth), a genome-scale metabolic model of Lactobacillus johnsonii. It holds 12 reactions and 19 genes.
The model file names no subsystems; reactions are grouped by the subsystem or pathway that their identifiers have in BiGG, VMH, KEGG or MetaCyc, so a group may be only a fragment of its pathway.
Identifiers like dav:DESACE_00540 are KEGG genes, often of other species, which seem to stand in for this genome's matching genes.

1. 2-(Nomega-L-arginino)succinate arginine-lyase (fumarate-forming), EC 4.3.2.1
   L-Argininosuccinate <=> L-Arginine + Fumarate  (cytosol)
   Genes: dav:DESACE_00540

2. Succinate-Semialdehyde Dehydrogenase (Nad(P)+), EC 1.2.1.16, 1.2.1.79
   4-Oxobutanoate + H2O + NADP <=> Succinate + NADPH + 2 H+  (cytosol)
   Genes: ljh:LJP_1537

3. Succinate-semialdehyde dehydrogenase, EC 1.2.1.16, 1.2.1.24
   H2O + NAD + 4-Oxobutanoate <=> NADH + Succinate + 2 H+  (cytosol)
   Genes: ljh:LJP_1537

4. ALT, EC 2.6.1.2
   2-Oxoglutarate + L-Alanine <=> Pyruvate + L-Glutamate  (cytosol)
   Genes: bprl:CL2_25400

5. L-Alanine:NAD+ oxidoreductase (deaminating), EC 1.4.1.1
   H2O + NAD + L-Alanine <=> NADH + NH3 + Pyruvate + H+  (cytosol)
   Genes: avc:NCTC10951_01568

6. Glucosamine--Fructose-6-Phosphate Aminotransferase (Isomerizing), EC 2.6.1.16
   L-Glutamine + D-fructose-6-phosphate <=> L-Glutamate + D-Glucosamine phosphate  (cytosol)
   Genes: ljh:LJP_0640 or lfb:C1X05_09295

7. Glutamate-Ammonia Ligase, EC 6.3.1.2
   ATP + NH3 + L-Glutamate => ADP + Phosphate + L-Glutamine + H+  (cytosol)
   Genes: ljh:LJP_1353c

8. GLUN, EC 3.5.1.2, 3.5.1.38, 6.3.5.4
   H2O + L-Glutamine => NH3 + L-Glutamate  (cytosol)
   Genes: ljh:LJP_0976 or ljo:LJ_1184 or ljf:FI9785_922 or ljo:LJ_0713 or haxi:HAALTHF_04080n or nfn:NFRAN_0026 or ljh:LJP_0904

9. AS, EC 6.3.5.4
   H2O + ATP + L-Aspartate + L-Glutamine => PPi + AMP + L-Glutamate + 2 H+ + L-Asparagine  (cytosol)
   Genes: ljo:LJ_0135

10. ASNN, EC 3.5.1.1, 3.5.1.38
   L-Asparagine + H2O => L-Aspartate + NH3  (cytosol)
   Genes: lec:LGMK_02530 or ljo:LJ_1401

11. Aspartate Racemase, EC 5.1.1.13
   L-Aspartate <=> D-Aspartate  (cytosol)
   Genes: ljh:LJP_1642c

12. L-Aspartate:ammonia ligase (AMP-forming), EC 6.3.1.1, 6.3.5.4
   ATP + NH3 + L-Aspartate => PPi + AMP + 2 H+ + L-Asparagine  (cytosol)
   Genes: ljh:LJP_1702